Organism: Rattus norvegicus
Category: Metabolic

Summary
A triglyceride (TG, triacylglycerol, TAG, or triacylglyceride) is an ester derived from glycerol and three fatty acids. Triglycerides are the main constituents of body fat in humans and other animals, as well as vegetable fat. They are also present in the blood to enable the bidirectional transference of adipose fat and blood glucose from the liver, and are a major component of human skin oils (Wikipedia). De novo biosynthesis of triglycerides is also known as the phosphatidic acid pathway, and it is mainly associated with the liver and adipose tissue. All membrane-localized enzymes are coloured dark green in the image. First, dihydroxyacetone phosphate (or glycerone phosphate) from glycolysis is used by the cytosolic enzyme glycerol-3-phosphate dehydrogenase [NAD(+)] to synthesize sn-glycerol 3-phosphate. Second, the mitochondrial outer membrane enzyme glycerol-3-phosphate acyltransferase esterifies an acyl-group to the sn-1 position of sn-glycerol 3-phosphate to form 1-acyl-sn-glycerol 3-phosphate (lysophosphatidic acid or LPA). The next three steps are localized to the endoplasmic reticulum membrane. The enzyme 1-acyl-sn-glycerol-3-phosphate acyltransferase converts LPA into phosphatidic acid (1,2-diacyl-sn-glycerol 3-phosphate) by esterifying an acyl-group to the sn-2 position of the glycerol backbone. Next, magnesium-dependent phosphatidate phosphatase catalyzes the conversion of phosphatidic acid into diacylglycerol. Last, the enzyme diacylglycerol O-acyltransferase synthesizes triacylglycerol from diacylglycerol and a fatty acyl-CoA.

Steps
1. NADH + Dihydroxyacetone phosphate + Hydrogen Ion => NAD + Glycerol 3-phosphate; enzyme: Glycerol-3-phosphate dehydrogenase [NAD(+)], cytoplasmic (Gpd1l)
2. Decanoyl-CoA + Glycerol 3-phosphate => Coenzyme A + LPA(10:0/0:0); enzyme: Glycerol-3-phosphate acyltransferase 2, mitochondrial (Gpat2)
3. Transport: LPA(10:0/0:0) [Mitochondrial Outer Membrane] => LPA(10:0/0:0) [Endoplasmic Reticulum Membrane]
4. Anteisopentadecanoyl-CoA + LPA(10:0/0:0) => Coenzyme A + PA(10:0/a-15:0); enzyme: 1-acylglycerol-3-phosphate O-acyltransferase 1
5. Water + PA(10:0/a-15:0) => DG(10:0/a-15:0/0:0) + Phosphate; enzyme: Lipin 2
6. Anteisoheptadecanoyl-CoA + DG(10:0/a-15:0/0:0) => TG(10:0/a-15:0/a-17:0) + Coenzyme A; enzyme: Diacylglycerol O-acyltransferase (Dgat1)

Linked pathways
Glycolysis via Dihydroxyacetone phosphate

Proteins
Glycerol-3-phosphate dehydrogenase [NAD(+)] (Gpd1l, D3ZAP9); Glycerol-3-phosphate acyltransferase 2, mitochondrial (Gpat2, D3ZI76); 1-acylglycerol-3-phosphate O-acyltransferase 1; Lipin 2; Diacylglycerol O-acyltransferase 1 (Dgat1, Q9ERM3)

Metabolites
Anteisoheptadecanoyl-CoA; Anteisopentadecanoyl-CoA; Coenzyme A; DG(10:0/a-15:0/0:0); Decanoyl-CoA; Dihydroxyacetone phosphate; Glycerol 3-phosphate; Hydrogen Ion; LPA(10:0/0:0); NAD; NADH; PA(10:0/a-15:0); Phosphate; TG(10:0/a-15:0/a-17:0); Water

Pathway: De Novo Triacylglycerol Biosynthesis TG(10:0/a-15:0/a-17:0) (SMP0105083, PW106124)